# Metabolic pathways - Candidatus Kirkpatrickella diaphorinae (part 2 of 5)
KEGG pathway kdp01100
Organism: Candidatus Kirkpatrickella diaphorinae (Prokaryotes > Bacteria > Alphaproteobacteria > Kirkpatrickella)
The steps and any description are KEGG's general ones. This genome's genes are matched to them by orthology.

Tryptophan biosynthesis, chorismate => tryptophan (module M00023, complete in this genome)
Step 4: 1-(2-Carboxyphenylamino)-1-deoxy-D-ribulose 5-phosphate <=> Indoleglycerol phosphate. 1-(2-Carboxyphenylamino)-1-deoxy-D-ribulose 5-phosphate <=> Indoleglycerol phosphate + CO2 + H2O (R03508, EC 4.1.1.48). Catalysed by indole-3-glycerol phosphate synthase: trpC (N5W20_03230).
Step 5: Indoleglycerol phosphate <=> L-Tryptophan. L-Serine + Indoleglycerol phosphate <=> L-Tryptophan + D-Glyceraldehyde 3-phosphate + H2O (R02722, EC 4.2.1.20). Catalysed by tryptophan synthase alpha chain: trpA (N5W20_08305); tryptophan synthase beta chain: trpB (N5W20_08310).

Glycolysis, core module involving three-carbon compounds (module M00002, complete in this genome)
Step 1: Glycerone phosphate <=> D-Glyceraldehyde 3-phosphate. D-Glyceraldehyde 3-phosphate <=> Glycerone phosphate (R01015, EC 5.3.1.1). Catalysed by triosephosphate isomerase (TIM): N5W20_03485.
Step 2: D-Glyceraldehyde 3-phosphate <=> 3-Phospho-D-glyceroyl phosphate. D-Glyceraldehyde 3-phosphate + Orthophosphate + NAD+ <=> 3-Phospho-D-glyceroyl phosphate + NADH + H+ (R01061, EC 1.2.1.12). Catalysed by glyceraldehyde 3-phosphate dehydrogenase (phosphorylating): gap (N5W20_08845).
Step 3: 3-Phospho-D-glyceroyl phosphate <=> 3-Phospho-D-glycerate. ATP + 3-Phospho-D-glycerate <=> ADP + 3-Phospho-D-glyceroyl phosphate (R01512, EC 2.7.2.3). Catalysed by phosphoglycerate kinase: N5W20_08840.
Step 4: 3-Phospho-D-glycerate <=> 2-Phospho-D-glycerate. 2-Phospho-D-glycerate <=> 3-Phospho-D-glycerate (R01518, EC 5.4.2.12). Catalysed by 2,3-bisphosphoglycerate-independent phosphoglycerate mutase: gpmI (N5W20_01085).
Step 5: 2-Phospho-D-glycerate <=> Phosphoenolpyruvate. 2-Phospho-D-glycerate <=> Phosphoenolpyruvate + H2O (R00658, EC 4.2.1.11). Catalysed by enolase 1/2/3: eno (N5W20_03270).
Step 6: Phosphoenolpyruvate <=> Pyruvate. ATP + Pyruvate <=> ADP + Phosphoenolpyruvate (R00200, EC 2.7.1.40). Catalysed by pyruvate kinase: pyk (N5W20_09435).

Threonine biosynthesis, aspartate => homoserine => threonine (module M00018, complete in this genome)
Step 1: L-Aspartate <=> 4-Phospho-L-aspartate. Reaction R00480 (N5W20_02615), as in step 1 of module M00016.
Step 2: 4-Phospho-L-aspartate <=> L-Aspartate 4-semialdehyde. Reaction R02291 (N5W20_07405), as in step 2 of module M00016.
Step 3: L-Aspartate 4-semialdehyde <=> L-Homoserine. L-Homoserine + NAD+ <=> L-Aspartate 4-semialdehyde + NADH + H+ (R01773, EC 1.1.1.3). Catalysed by homoserine dehydrogenase: N5W20_07285. Alternatively: L-Homoserine + NADP+ <=> L-Aspartate 4-semialdehyde + NADPH + H+ (R01775, EC 1.1.1.3). Catalysed by homoserine dehydrogenase: N5W20_07285.
Step 4: L-Homoserine <=> O-Phospho-L-homoserine. ATP + L-Homoserine <=> ADP + O-Phospho-L-homoserine (R01771, EC 2.7.1.39). Catalysed by homoserine kinase type II: N5W20_01945.
Step 5: O-Phospho-L-homoserine <=> L-Threonine. O-Phospho-L-homoserine + H2O <=> L-Threonine + Orthophosphate (R01466, EC 4.2.3.1). Catalysed by threonine synthase: thrC (N5W20_04675).

Pyrimidine deoxyribonucleotide biosynthesis, UDP => dTTP (module M00938, complete in this genome)
Step 1: UDP <=> dUDP. Reaction R02018 (N5W20_04150, N5W20_04145), as in step 7 of module M00053.
Step 2: dUDP <=> dUTP. Reaction R02331 (ndk), as in step 8 of module M00053.
Step 3: dUTP <=> dUMP. dUTP + H2O <=> dUMP + Diphosphate (R02100, EC 3.6.1.23). Catalysed by dUTP diphosphatase: dut (N5W20_02960).
Step 4: dUMP <=> dTMP. 5,10-Methylenetetrahydrofolate + dUMP + NADPH + H+ <=> Tetrahydrofolate + dTMP + NADP+ (R06613, EC 2.1.1.148). Catalysed by thymidylate synthase (FAD): thyX (N5W20_00480).
Step 5: dTMP <=> dTDP. ATP + dTMP <=> ADP + dTDP (R02094, EC 2.7.4.9). Catalysed by dTMP kinase: tmk (N5W20_03050).
Step 6: dTDP <=> dTTP. ATP + dTDP <=> ADP + dTTP (R02093, EC 2.7.4.6). Catalysed by nucleoside-diphosphate kinase: ndk.

Ornithine biosynthesis, glutamate => ornithine (module M00028, complete in this genome)
Step 1: L-Glutamate <=> N-Acetyl-L-glutamate. Acetyl-CoA + L-Glutamate <=> CoA + N-Acetyl-L-glutamate (R00259, EC 2.3.1.1). Catalysed by glutamate N-acetyltransferase / amino-acid N-acetyltransferase: argJ (N5W20_05225).
Step 2: N-Acetyl-L-glutamate <=> N-Acetyl-L-glutamate 5-phosphate. ATP + N-Acetyl-L-glutamate <=> ADP + N-Acetyl-L-glutamate 5-phosphate (R02649, EC 2.7.2.8). Catalysed by acetylglutamate kinase: argB (N5W20_04865).
Step 3: N-Acetyl-L-glutamate 5-phosphate <=> N-Acetyl-L-glutamate 5-semialdehyde. N-Acetyl-L-glutamate 5-semialdehyde + Orthophosphate + NADP+ <=> N-Acetyl-L-glutamate 5-phosphate + NADPH + H+ (R03443, EC 1.2.1.38). Catalysed by N-acetyl-gamma-glutamyl-phosphate reductase: argC (N5W20_00305).
Step 4: N-Acetyl-L-glutamate 5-semialdehyde <=> N-Acetylornithine. N-Acetylornithine + 2-Oxoglutarate <=> N-Acetyl-L-glutamate 5-semialdehyde + L-Glutamate (R02283, EC 2.6.1.11). Catalysed by acetylornithine/N-succinyldiaminopimelate aminotransferase: N5W20_08595.
Step 5: N-Acetylornithine <=> L-Ornithine. N-Acetylornithine + L-Glutamate <=> L-Ornithine + N-Acetyl-L-glutamate (R02282, EC 2.3.1.35). Catalysed by glutamate N-acetyltransferase / amino-acid N-acetyltransferase: argJ.

Guanine ribonucleotide biosynthesis, IMP => GDP,GTP (module M00050, complete in this genome)
Step 1: IMP <=> Xanthosine 5'-phosphate. IMP + NAD+ + H2O <=> Xanthosine 5'-phosphate + NADH + H+ (R01130, EC 1.1.1.205). Catalysed by IMP dehydrogenase: guaB (N5W20_03330).
Step 2: Xanthosine 5'-phosphate <=> GMP. ATP + Xanthosine 5'-phosphate + Ammonia <=> AMP + Diphosphate + GMP (R01230, EC 6.3.5.2). Catalysed by GMP synthase (glutamine-hydrolysing): guaA (N5W20_04335). Alternatively: ATP + Xanthosine 5'-phosphate + L-Glutamine + H2O <=> AMP + Diphosphate + GMP + L-Glutamate (R01231, EC 6.3.5.2). Catalysed by GMP synthase (glutamine-hydrolysing): guaA.
Step 3: GMP <=> GDP. ATP + GMP <=> ADP + GDP (R00332, EC 2.7.4.8). Catalysed by guanylate kinase: gmk (N5W20_08355).
Step 4: GDP <=> GTP. ATP + GDP <=> ADP + GTP (R00330, EC 2.7.4.6). Catalysed by nucleoside-diphosphate kinase: ndk.

Pyrimidine ribonucleotide biosynthesis, UMP => UDP/UTP,CDP/CTP (module M00052, complete in this genome)
Step 1: UMP <=> UDP. ATP + UMP <=> ADP + UDP (R00158, EC 2.7.4.22). Catalysed by uridylate kinase: pyrH (N5W20_04960).
Step 2: UDP <=> UTP. ATP + UDP <=> ADP + UTP (R00156, EC 2.7.4.6). Catalysed by nucleoside-diphosphate kinase: ndk.
Step 3: UTP <=> CTP. ATP + UTP + Ammonia <=> ADP + Orthophosphate + CTP (R00571, EC 6.3.4.2). Catalysed by CTP synthase: N5W20_03260. Alternatively: ATP + UTP + L-Glutamine + H2O <=> ADP + Orthophosphate + CTP + L-Glutamate (R00573, EC 6.3.4.2). Catalysed by CTP synthase: N5W20_03260.
Step 4: CTP <=> CDP. ATP + CDP <=> ADP + CTP (R00570, EC 2.7.4.6). Catalysed by nucleoside-diphosphate kinase: ndk.

Citrate cycle, first carbon oxidation, oxaloacetate => 2-oxoglutarate (module M00010, complete in this genome)
Step 1: Oxaloacetate + Acetyl-CoA <=> Citrate. Citrate + CoA <=> Acetyl-CoA + H2O + Oxaloacetate (R00351, EC 2.3.3.1). Catalysed by citrate synthase: N5W20_04115.
Step 2: Citrate <=> Isocitrate. Citrate <=> cis-Aconitate + H2O (R01325, EC 4.2.1.3). Catalysed by aconitate hydratase: acnA (N5W20_06015). Then: Isocitrate <=> cis-Aconitate + H2O (R01900, EC 4.2.1.3). Catalysed by aconitate hydratase: acnA. Alternatively: Citrate <=> Isocitrate (R01324, EC 4.2.1.3). Catalysed by aconitate hydratase: acnA.
Step 3: Isocitrate <=> 2-Oxoglutarate. Isocitrate + NAD+ <=> 2-Oxoglutarate + CO2 + NADH + H+ (R00709, EC 1.1.1.41). Catalysed by isocitrate dehydrogenase (NAD+): N5W20_02720.

Coenzyme A biosynthesis, pantothenate => CoA (module M00120, complete in this genome)
Step 1: Pantothenate <=> D-4'-Phosphopantothenate. ATP + Pantothenate <=> ADP + D-4'-Phosphopantothenate (R03018, EC 2.7.1.33). Catalysed by type III pantothenate kinase: N5W20_02395.
Step 2: D-4'-Phosphopantothenate <=> (R)-4'-Phosphopantothenoyl-L-cysteine. CTP + D-4'-Phosphopantothenate + L-Cysteine <=> CMP + Diphosphate + (R)-4'-Phosphopantothenoyl-L-cysteine (R04231, EC 6.3.2.5). Catalysed by phosphopantothenoylcysteine decarboxylase / phosphopantothenate---cysteine ligase: coaBC (N5W20_02965).
Step 3: (R)-4'-Phosphopantothenoyl-L-cysteine <=> Pantetheine 4'-phosphate. (R)-4'-Phosphopantothenoyl-L-cysteine <=> Pantetheine 4'-phosphate + CO2 (R03269, EC 4.1.1.36). Catalysed by phosphopantothenoylcysteine decarboxylase / phosphopantothenate---cysteine ligase: coaBC.
Step 4: Pantetheine 4'-phosphate <=> Dephospho-CoA. ATP + Pantetheine 4'-phosphate <=> Diphosphate + Dephospho-CoA (R03035, EC 2.7.7.3). Catalysed by pantetheine-phosphate adenylyltransferase: coaD (N5W20_08515).
Step 5: Dephospho-CoA <=> CoA. ATP + Dephospho-CoA <=> ADP + CoA (R00130, EC 2.7.1.24). Catalysed by dephospho-CoA kinase: coaE (N5W20_04285).

Biotin biosynthesis, pimeloyl-ACP/CoA => biotin (module M00123, complete in this genome)
Step 1: Pimeloyl-[acyl-carrier protein] <=> 8-Amino-7-oxononanoate. Pimeloyl-[acyl-carrier protein] + L-Alanine <=> 8-Amino-7-oxononanoate + Acyl-carrier protein + CO2 (R10124, EC 2.3.1.47). Catalysed by 8-amino-7-oxononanoate synthase: N5W20_01650, N5W20_06390.
Step 2: New starting compound: Pimeloyl-CoA <=> 8-Amino-7-oxononanoate. Pimeloyl-CoA + L-Alanine <=> 8-Amino-7-oxononanoate + CoA + CO2 (R03210, EC 2.3.1.47). Catalysed by 8-amino-7-oxononanoate synthase: N5W20_01650, N5W20_06390.
Step 3: 8-Amino-7-oxononanoate <=> 7,8-Diaminononanoate. S-Adenosyl-L-methionine + 8-Amino-7-oxononanoate <=> S-Adenosyl-4-methylthio-2-oxobutanoate + 7,8-Diaminononanoate (R03231, EC 2.6.1.62). Catalysed by adenosylmethionine---8-amino-7-oxononanoate aminotransferase: N5W20_06385.
Step 4: 7,8-Diaminononanoate <=> Dethiobiotin. ATP + 7,8-Diaminononanoate + CO2 <=> ADP + Orthophosphate + Dethiobiotin (R03182, EC 6.3.3.3). Catalysed by dethiobiotin synthetase: bioD (N5W20_06405).
Step 5: Dethiobiotin <=> Biotin. Dethiobiotin + Sulfur donor + 2 S-Adenosyl-L-methionine + 2 e- + 2 H+ <=> Biotin + 2 L-Methionine + 2 5'-Deoxyadenosine (R01078, EC 2.8.1.6). Catalysed by biotin synthase: bioB (N5W20_01535).

Adenine ribonucleotide biosynthesis, IMP => ADP,ATP (module M00049, complete in this genome)
Step 1: IMP <=> N6-(1,2-Dicarboxyethyl)-AMP. GTP + IMP + L-Aspartate <=> GDP + Orthophosphate + N6-(1,2-Dicarboxyethyl)-AMP (R01135, EC 6.3.4.4). Catalysed by adenylosuccinate synthase: N5W20_00325.
Step 2: N6-(1,2-Dicarboxyethyl)-AMP <=> AMP. N6-(1,2-Dicarboxyethyl)-AMP <=> Fumarate + AMP (R01083, EC 4.3.2.2). Catalysed by adenylosuccinate lyase: purB.
Step 3: AMP <=> ADP. ATP + AMP <=> 2 ADP (R00127, EC 2.7.4.3). Catalysed by adenylate kinase: N5W20_00970.
Step 4: ADP <=> ATP. ATP + NDP <=> ADP + Nucleoside triphosphate (R00331, EC 2.7.4.6). Catalysed by nucleoside-diphosphate kinase: ndk.

Glycine cleavage system (module M00621, complete in this genome)
Step 1: Glycine + Lipoylprotein <=> [Protein]-S8-aminomethyldihydrolipoyllysine + CO2 (R03425, EC 1.4.4.2). Catalysed by glycine cleavage system P protein (glycine dehydrogenase): gcvP (N5W20_07785).
Step 2: [Protein]-S8-aminomethyldihydrolipoyllysine + Tetrahydrofolate <=> Dihydrolipoylprotein + 5,10-Methylenetetrahydrofolate + Ammonia (R04125, EC 2.1.2.10). Catalysed by glycine cleavage system T protein (aminomethyltransferase): gcvT (N5W20_07795).
Step 3: Dihydrolipoylprotein <=> Lipoylprotein. Dihydrolipoylprotein + NAD+ <=> Lipoylprotein + NADH + H+ (R03815, EC 1.8.1.4). Catalysed by dihydrolipoyl dehydrogenase: lpdA (N5W20_03210), lpdA (N5W20_07395).
Step 4: From the substrate of step 2: Glycine + Tetrahydrofolate <=> Ammonia + 5,10-Methylenetetrahydrofolate. Glycine + Tetrahydrofolate + NAD+ <=> 5,10-Methylenetetrahydrofolate + Ammonia + CO2 + NADH + H+ (R01221, EC 1.4.1.27). Catalysed by glycine cleavage system P protein (glycine dehydrogenase): gcvP; dihydrolipoyl dehydrogenase: lpdA; glycine cleavage system T protein (aminomethyltransferase): gcvT; glycine cleavage system H protein: gcvH (N5W20_07790).

Leucine biosynthesis, 2-oxoisovalerate => 2-oxoisocaproate (module M00432, complete in this genome)
Step 1: 3-Methyl-2-oxobutanoic acid + Acetyl-CoA <=> alpha-Isopropylmalate. alpha-Isopropylmalate + CoA <=> Acetyl-CoA + 3-Methyl-2-oxobutanoic acid + H2O (R01213, EC 2.3.3.13). Catalysed by 2-isopropylmalate synthase: N5W20_01230.
Step 2: alpha-Isopropylmalate => (2R,3S)-3-Isopropylmalate. alpha-Isopropylmalate <=> 2-Isopropylmaleate + H2O (R03968, EC 4.2.1.33). Catalysed by 3-isopropylmalate/(R)-2-methylmalate dehydratase large subunit: leuC (N5W20_01885); 3-isopropylmalate/(R)-2-methylmalate dehydratase small subunit: leuD (N5W20_01890). Then: (2R,3S)-3-Isopropylmalate <=> 2-Isopropylmaleate + H2O (R04001, EC 4.2.1.33). Catalysed by 3-isopropylmalate/(R)-2-methylmalate dehydratase large subunit: leuC; 3-isopropylmalate/(R)-2-methylmalate dehydratase small subunit: leuD.
Step 3: (2R,3S)-3-Isopropylmalate <=> 4-Methyl-2-oxopentanoate. (2R,3S)-3-Isopropylmalate + NAD+ <=> (2S)-2-Isopropyl-3-oxosuccinate + NADH + H+ (R04426, EC 1.1.1.85). Catalysed by 3-isopropylmalate dehydrogenase: leuB (N5W20_01895). Then: 4-Methyl-2-oxopentanoate + CO2 <=> (2S)-2-Isopropyl-3-oxosuccinate (R01652). Non-enzymatic.

Fatty acid biosynthesis, initiation (module M00082, complete in this genome)
Step 1: Acetyl-CoA <=> Malonyl-CoA. ATP + Acetyl-CoA + HCO3- <=> ADP + Orthophosphate + Malonyl-CoA (R00742, EC 6.4.1.2). Catalysed by acetyl-CoA carboxylase, biotin carboxylase subunit: accC (N5W20_06030); acetyl-CoA carboxylase carboxyl transferase subunit alpha: N5W20_05030; acetyl-CoA carboxylase carboxyl transferase subunit beta: accD (N5W20_07680); acetyl-CoA carboxylase biotin carboxyl carrier protein: accB (N5W20_06035).
Step 2: Malonyl-CoA <=> Malonyl-[acyl-carrier protein]. Malonyl-CoA + Acyl-carrier protein <=> CoA + Malonyl-[acyl-carrier protein] (R01626, EC 2.3.1.39). Catalysed by [acyl-carrier-protein] S-malonyltransferase: fabD (N5W20_01570).
Step 3: From the substrate of step 1: Acetyl-CoA <=> Acetyl-[acyl-carrier protein]. Reaction R01624. No gene is listed for this step.
Step 4: Acetyl-[acyl-carrier protein] + Malonyl-[acyl-carrier protein] <=> Acetoacetyl-[acp]. Reaction R04355 (fabF, N5W20_07955, N5W20_07980), as in step 1 of module M00083.
* Alternative to steps 3-4: Acetyl-CoA + Malonyl-[acyl-carrier protein] <=> Acetoacetyl-[acp]. Acetyl-CoA + Malonyl-[acyl-carrier protein] <=> Acetoacetyl-[acp] + CoA + CO2 (R10707, EC 2.3.1.180). Catalysed by 3-oxoacyl-[acyl-carrier-protein] synthase III: N5W20_02245.

dTDP-L-Rha biosynthesis, Glc-1P => dTDP-L-Rha (module M00793, complete in this genome)
Step 1: D-Glucose 1-phosphate <=> dTDP-glucose. dTTP + D-Glucose 1-phosphate <=> Diphosphate + dTDP-glucose (R02328, EC 2.7.7.24). Catalysed by glucose-1-phosphate thymidylyltransferase: rfbA (N5W20_00010).
Step 2: dTDP-glucose <=> dTDP-4-oxo-6-deoxy-D-glucose. dTDP-glucose <=> dTDP-4-oxo-6-deoxy-D-glucose + H2O (R06513, EC 4.2.1.46). Catalysed by dTDP-glucose 4,6-dehydratase: rfbB (N5W20_00005).
Step 3: dTDP-4-oxo-6-deoxy-D-glucose <=> dTDP-4-dehydro-beta-L-rhamnose (R06514, EC 5.1.3.13). Catalysed by dTDP-4-dehydrorhamnose 3,5-epimerase: rfbC (N5W20_00015).
Step 4: dTDP-4-dehydro-beta-L-rhamnose <=> dTDP-L-rhamnose. dTDP-L-rhamnose + NADP+ <=> dTDP-4-dehydro-beta-L-rhamnose + NADPH + H+ (R02777, EC 1.1.1.133). Catalysed by dTDP-4-dehydrorhamnose reductase: rfbD (N5W20_00020).

Lipoic acid biosynthesis, plants and bacteria, octanoyl-ACP => dihydrolipoyl-E2/H (module M00881, complete in this genome)
Step 1: Octanoyl-[acp] <=> [Lipoyl-carrier protein E2]-N6-octanoyl-L-lysine. Octanoyl-[acp] + Lipoyl-carrier protein E2 <=> [Lipoyl-carrier protein E2]-N6-octanoyl-L-lysine + Acyl-carrier protein (R12427, EC 2.3.1.181). Catalysed by lipoyl(octanoyl) transferase: lipB (N5W20_02575).
Step 2: [Lipoyl-carrier protein E2]-N6-octanoyl-L-lysine <=> Enzyme N6-(dihydrolipoyl)lysine. [Lipoyl-carrier protein E2]-N6-octanoyl-L-lysine + [Fe-S] cluster scaffold protein carrying a [4Fe-4S]2+ cluster + 2 S-Adenosyl-L-methionine + 2 Reduced [2Fe-2S] ferredoxin + 8 H+ <=> Enzyme N6-(dihydrolipoyl)lysine + [Fe-S] cluster scaffold protein + 2 Hydrogen sulfide + 4 Fe2+ + 2 L-Methionine + 2 5'-Deoxyadenosine + 2 Oxidized [2Fe-2S] ferredoxin (R12423, EC 2.8.1.8). Catalysed by lipoyl synthase: lipA (N5W20_03205).
Step 3: From the substrate of step 1: Octanoyl-[acp] <=> [Glycine cleavage system H]-N6-octanoyl-L-lysine. Octanoyl-[acp] + Glycine cleavage system H <=> [Glycine cleavage system H]-N6-octanoyl-L-lysine + Acyl-carrier protein (R12428, EC 2.3.1.181). Catalysed by lipoyl(octanoyl) transferase: lipB.
Step 4: [Glycine cleavage system H]-N6-octanoyl-L-lysine <=> Dihydrolipoylprotein. [Glycine cleavage system H]-N6-octanoyl-L-lysine + [Fe-S] cluster scaffold protein carrying a [4Fe-4S]2+ cluster + 2 S-Adenosyl-L-methionine + 2 Reduced [2Fe-2S] ferredoxin + 8 H+ <=> Dihydrolipoylprotein + [Fe-S] cluster scaffold protein + 2 Hydrogen sulfide + 4 Fe2+ + 2 L-Methionine + 2 5'-Deoxyadenosine + 2 Oxidized [2Fe-2S] ferredoxin (R12424, EC 2.8.1.8). Catalysed by lipoyl synthase: lipA.

Serine biosynthesis, glycerate-3P => serine (module M00020, complete in this genome)
Step 1: 3-Phospho-D-glycerate <=> 3-Phosphonooxypyruvate. 3-Phospho-D-glycerate + NAD+ <=> 3-Phosphonooxypyruvate + NADH + H+ (R01513, EC 1.1.1.95). Catalysed by D-3-phosphoglycerate dehydrogenase / 2-oxoglutarate reductase: serA (N5W20_02475).
Step 2: 3-Phosphonooxypyruvate <=> O-Phospho-L-serine. O-Phospho-L-serine + 2-Oxoglutarate <=> 3-Phosphonooxypyruvate + L-Glutamate (R04173, EC 2.6.1.52). Catalysed by phosphoserine aminotransferase: N5W20_00315.
Step 3: O-Phospho-L-serine <=> L-Serine. O-Phospho-L-serine + H2O <=> L-Serine + Orthophosphate (R00582, EC 3.1.3.3). Catalysed by phosphoserine phosphatase: serB (N5W20_07830).

Proline biosynthesis, glutamate => proline (module M00015, complete in this genome)
Step 1: L-Glutamate <=> L-Glutamyl 5-phosphate. ATP + L-Glutamate <=> ADP + L-Glutamyl 5-phosphate (R00239, EC 2.7.2.11). Catalysed by glutamate 5-kinase: proB (N5W20_02130).
Step 2: L-Glutamyl 5-phosphate <=> L-Glutamate 5-semialdehyde. L-Glutamate 5-semialdehyde + Orthophosphate + NADP+ <=> L-Glutamyl 5-phosphate + NADPH + H+ (R03313, EC 1.2.1.41). Catalysed by glutamate-5-semialdehyde dehydrogenase: N5W20_00225.
Step 3: L-Glutamate 5-semialdehyde <=> (S)-1-Pyrroline-5-carboxylate. L-Glutamate 5-semialdehyde <=> (S)-1-Pyrroline-5-carboxylate + H2O (R03314). Non-enzymatic.
Step 4: (S)-1-Pyrroline-5-carboxylate <=> L-Proline. L-Proline + NADP+ <=> (S)-1-Pyrroline-5-carboxylate + NADPH + H+ (R01251, EC 1.5.1.2). Catalysed by pyrroline-5-carboxylate reductase: proC (N5W20_00175).

UDP-Glc biosynthesis, Glc => UDP-Glc (module M00549, complete in this genome)
Step 1: alpha-D-Glucose <=> alpha-D-Glucose 6-phosphate. ATP + alpha-D-Glucose <=> ADP + alpha-D-Glucose 6-phosphate (R01786, EC 2.7.1.2). Catalysed by glucokinase: glk (N5W20_02880).
Step 2: alpha-D-Glucose 6-phosphate <=> D-Glucose 1-phosphate. D-Glucose 1-phosphate <=> alpha-D-Glucose 6-phosphate (R00959, EC 5.4.2.2). Catalysed by phosphoglucomutase: pgm (N5W20_07125).
Step 3: D-Glucose 1-phosphate <=> UDP-glucose. UTP + D-Glucose 1-phosphate <=> Diphosphate + UDP-glucose (R00289, EC 2.7.7.9). Catalysed by UTP--glucose-1-phosphate uridylyltransferase: galU (N5W20_02585).

Phosphatidylcholine (PC) biosynthesis, PE => PC (module M00091, complete in this genome)
Step 1: Phosphatidylethanolamine <=> Phosphatidyl-N-methylethanolamine. S-Adenosyl-L-methionine + Phosphatidylethanolamine <=> S-Adenosyl-L-homocysteine + Phosphatidyl-N-methylethanolamine (R02056, EC 2.1.1.17). Catalysed by phosphatidylethanolamine/phosphatidyl-N-methylethanolamine N-methyltransferase: N5W20_04705.
Step 2: Phosphatidyl-N-methylethanolamine <=> Phosphatidyl-N-dimethylethanolamine. S-Adenosyl-L-methionine + Phosphatidyl-N-methylethanolamine <=> S-Adenosyl-L-homocysteine + Phosphatidyl-N-dimethylethanolamine (R03424, EC 2.1.1.71). Catalysed by phosphatidylethanolamine/phosphatidyl-N-methylethanolamine N-methyltransferase: N5W20_04705.
Step 3: Phosphatidyl-N-dimethylethanolamine <=> Phosphatidylcholine. S-Adenosyl-L-methionine + Phosphatidyl-N-dimethylethanolamine <=> S-Adenosyl-L-homocysteine + Phosphatidylcholine (R01320, EC 2.1.1.71). Catalysed by phosphatidylethanolamine/phosphatidyl-N-methylethanolamine N-methyltransferase: N5W20_04705.

Phosphatidylethanolamine (PE) biosynthesis, PA => PS => PE (module M00093, complete in this genome)
Step 1: Phosphatidate <=> CDP-diacylglycerol. CTP + Phosphatidate <=> Diphosphate + CDP-diacylglycerol (R01799, EC 2.7.7.41). Catalysed by phosphatidate cytidylyltransferase: N5W20_04945.
Step 2: CDP-diacylglycerol <=> Phosphatidylserine. CDP-diacylglycerol + L-Serine <=> CMP + Phosphatidylserine (R01800, EC 2.7.8.8). Catalysed by CDP-diacylglycerol---serine O-phosphatidyltransferase: N5W20_01385.
Step 3: Phosphatidylserine <=> Phosphatidylethanolamine. Phosphatidylserine <=> Phosphatidylethanolamine + CO2 (R02055, EC 4.1.1.65). Catalysed by phosphatidylserine decarboxylase: N5W20_01390.

Arginine biosynthesis, ornithine => arginine (module M00844, complete in this genome)
Step 1: Carbamoyl phosphate + L-Ornithine <=> L-Citrulline. Carbamoyl phosphate + L-Ornithine <=> Orthophosphate + L-Citrulline (R01398, EC 2.1.3.3). Catalysed by ornithine carbamoyltransferase: argF (N5W20_08590).
Step 2: L-Citrulline + L-Aspartate <=> N-(L-Arginino)succinate. ATP + L-Citrulline + L-Aspartate <=> AMP + Diphosphate + N-(L-Arginino)succinate (R01954, EC 6.3.4.5). Catalysed by argininosuccinate synthase: N5W20_04000.
Step 3: N-(L-Arginino)succinate <=> L-Arginine + Fumarate. N-(L-Arginino)succinate <=> Fumarate + L-Arginine (R01086, EC 4.3.2.1). Catalysed by argininosuccinate lyase: argH (N5W20_04300).

GDP-Man biosynthesis, Fru-6P => GDP-Man (module M01000, complete in this genome)
Step 1: D-Fructose 6-phosphate <=> D-Mannose 6-phosphate. D-Mannose 6-phosphate <=> D-Fructose 6-phosphate (R00772, EC 5.3.1.8). Catalysed by mannose-1-phosphate guanylyltransferase / mannose-6-phosphate isomerase: N5W20_07420.
Step 2: D-Mannose 6-phosphate <=> D-Mannose 1-phosphate (R01818, EC 5.4.2.8). Catalysed by phosphomannomutase: N5W20_08130.
Step 3: D-Mannose 1-phosphate <=> GDP-mannose. GTP + D-Mannose 1-phosphate <=> Diphosphate + GDP-mannose (R00885, EC 2.7.7.13). Catalysed by mannose-1-phosphate guanylyltransferase / mannose-6-phosphate isomerase: N5W20_07420.

Cysteine biosynthesis, serine => cysteine (module M00021, complete in this genome)
Step 1: L-Serine <=> O-Acetyl-L-serine. L-Serine + Acetyl-CoA <=> O-Acetyl-L-serine + CoA (R00586, EC 2.3.1.30). Catalysed by serine O-acetyltransferase: cysE (N5W20_07675).
Step 2: O-Acetyl-L-serine + Hydrogen sulfide <=> L-Cysteine. O-Acetyl-L-serine + Hydrogen sulfide <=> L-Cysteine + Acetate (R00897, EC 2.5.1.47). Catalysed by cysteine synthase: N5W20_06430, cysK (N5W20_08690).

Glutathione biosynthesis, glutamate => glutathione (module M00118, complete in this genome)
Step 1: L-Glutamate <=> gamma-L-Glutamyl-L-cysteine. ATP + L-Glutamate + L-Cysteine <=> ADP + Orthophosphate + gamma-L-Glutamyl-L-cysteine (R00894, EC 6.3.2.2). Catalysed by glutamate---cysteine ligase: N5W20_04215.
Step 2: gamma-L-Glutamyl-L-cysteine <=> Glutathione. ATP + gamma-L-Glutamyl-L-cysteine + Glycine <=> ADP + Orthophosphate + Glutathione (R00497, EC 6.3.2.3). Catalysed by glutathione synthase: gshB (N5W20_04715).

Proline degradation, proline => glutamate (module M00970, complete in this genome)
Step 1: L-Proline <=> (S)-1-Pyrroline-5-carboxylate. L-Proline + Quinone <=> (S)-1-Pyrroline-5-carboxylate + Hydroquinone (R01253, EC 1.5.5.2). Catalysed by RHH-type transcriptional regulator, proline utilization regulon repressor / proline dehydrogenase / delta 1-pyrroline-5-carboxylate dehydrogenase: putA (N5W20_08230).
Step 2: (S)-1-Pyrroline-5-carboxylate <=> L-Glutamate 5-semialdehyde. L-Glutamate 5-semialdehyde <=> (S)-1-Pyrroline-5-carboxylate + H2O (R03314). Non-enzymatic.
Step 3: L-Glutamate 5-semialdehyde <=> L-Glutamate. L-Glutamate 5-semialdehyde + NADP+ + H2O <=> L-Glutamate + NADPH + H+ (R13148, EC 1.2.1.88). Catalysed by RHH-type transcriptional regulator, proline utilization regulon repressor / proline dehydrogenase / delta 1-pyrroline-5-carboxylate dehydrogenase: putA.

UDP-GlcA/GalA biosynthesis, UDP-Glc => UDP-GlcA => UDP-GalA (module M00999, complete in this genome)
Step 1: UDP-glucose <=> UDP-glucuronate. UDP-glucose + H2O + 2 NAD+ <=> UDP-glucuronate + 2 NADH + 2 H+ (R00286, EC 1.1.1.22). Catalysed by UDPglucose 6-dehydrogenase: N5W20_07375.
Step 2: UDP-glucuronate <=> UDP-D-galacturonate (R01385, EC 5.1.3.6). Catalysed by UDP-glucuronate 4-epimerase: N5W20_00265.

Reductive pentose phosphate cycle (Calvin cycle) (module M00165, partly present)
Step 1: CO2 + D-Ribulose 1,5-bisphosphate <=> 3-Phospho-D-glycerate. Reaction R00024. No gene is listed for this step.
Step 2: 3-Phospho-D-glycerate <=> 3-Phospho-D-glyceroyl phosphate. Reaction R01512 (N5W20_08840), as in step 3 of module M00002.
Step 3: 3-Phospho-D-glyceroyl phosphate <=> D-Glyceraldehyde 3-phosphate. Reaction R01061 (gap), as in step 2 of module M00002.
Step 4: D-Glyceraldehyde 3-phosphate <=> Glycerone phosphate. Reaction R01015 (N5W20_03485), as in step 1 of module M00002.
Step 5: D-Glyceraldehyde 3-phosphate + Glycerone phosphate <=> D-Fructose 1,6-bisphosphate. D-Fructose 1,6-bisphosphate <=> Glycerone phosphate + D-Glyceraldehyde 3-phosphate (R01068, EC 4.1.2.13). Catalysed by fructose-bisphosphate aldolase, class II: fbaA (N5W20_08240); fructose-bisphosphate aldolase, class I: N5W20_06260.
Step 6: D-Fructose 1,6-bisphosphate <=> D-Fructose 6-phosphate. D-Fructose 1,6-bisphosphate + H2O <=> D-Fructose 6-phosphate + Orthophosphate (R00762, EC 3.1.3.11). Catalysed by fructose-1,6-bisphosphatase II / sedoheptulose-1,7-bisphosphatase: glpX (N5W20_07280).
Step 7: D-Fructose 6-phosphate + D-Glyceraldehyde 3-phosphate <=> D-Erythrose 4-phosphate + D-Xylulose 5-phosphate. Reaction R01067 (tkt), as in step 8 of module M00004.
Step 8: D-Erythrose 4-phosphate + Glycerone phosphate <=> Sedoheptulose 1,7-bisphosphate. Sedoheptulose 1,7-bisphosphate <=> Glycerone phosphate + D-Erythrose 4-phosphate (R01829, EC 4.1.2.13). Catalysed by fructose-bisphosphate aldolase, class II: fbaA; fructose-bisphosphate aldolase, class I: N5W20_06260.
Step 9: From the product of step 7: D-Erythrose 4-phosphate + D-Fructose 6-phosphate <=> Sedoheptulose 7-phosphate + D-Glyceraldehyde 3-phosphate. Reaction R08575 (N5W20_05115), as in step 7 of module M00004.
Step 10: From the product of step 8: Sedoheptulose 1,7-bisphosphate <=> Sedoheptulose 7-phosphate. Sedoheptulose 1,7-bisphosphate + H2O <=> Sedoheptulose 7-phosphate + Orthophosphate (R01845, EC 3.1.3.11, 3.1.3.37). Catalysed by fructose-1,6-bisphosphatase II / sedoheptulose-1,7-bisphosphatase: glpX.
Step 11: Sedoheptulose 7-phosphate + D-Glyceraldehyde 3-phosphate <=> D-Ribose 5-phosphate + D-Xylulose 5-phosphate. Reaction R01641 (tkt), as in step 6 of module M00004.
Step 12: D-Ribose 5-phosphate <=> D-Ribulose 5-phosphate. Reaction R01056 (rpiA), as in step 5 of module M00004.
Step 13: From the product of step 11: D-Xylulose 5-phosphate <=> D-Ribulose 5-phosphate. Reaction R01529 (rpe), as in step 4 of module M00004.
Step 14: D-Ribulose 5-phosphate <=> D-Ribulose 1,5-bisphosphate. Reaction R01523. No gene is listed for this step.

Cobalamin biosynthesis, anaerobic, uroporphyrinogen III => sirohydrochlorin => cobyrinate a,c-diamide (module M00924, partly present)
Step 1: Uroporphyrinogen III <=> Precorrin 2. 2 S-Adenosyl-L-methionine + Uroporphyrinogen III <=> 2 S-Adenosyl-L-homocysteine + Precorrin 2 (R03194, EC 2.1.1.107). Catalysed by uroporphyrin-III C-methyltransferase / precorrin-2 dehydrogenase / sirohydrochlorin ferrochelatase: cysG (N5W20_06125).
Step 2: Precorrin 2 <=> Sirohydrochlorin. Precorrin 2 + NAD+ <=> Sirohydrochlorin + NADH + H+ (R03947, EC 1.3.1.76). Catalysed by uroporphyrin-III C-methyltransferase / precorrin-2 dehydrogenase / sirohydrochlorin ferrochelatase: cysG.
Step 3: Sirohydrochlorin <=> Cobalt-sirohydrochlorin. Reaction R05807. No gene is listed for this step.
Step 4: Cobalt-sirohydrochlorin <=> Cobalt-factor III. Cobalt-sirohydrochlorin + S-Adenosyl-L-methionine <=> Cobalt-factor III + S-Adenosyl-L-homocysteine (R05808, EC 2.1.1.151). Catalysed by precorrin-2/cobalt-factor-2 C20-methyltransferase: N5W20_09060.
Step 5: Cobalt-factor III <=> Cobalt-precorrin 4. S-Adenosyl-L-methionine + Cobalt-factor III + Reduced acceptor <=> S-Adenosyl-L-homocysteine + Cobalt-precorrin 4 + Acceptor (R11580, EC 2.1.1.272). Catalysed by precorrin-3B C17-methyltransferase / cobalt-factor III methyltransferase: cobJ (N5W20_09065).
Step 6: Cobalt-precorrin 4 <=> Cobalt-precorrin 5A. Cobalt-precorrin 4 + S-Adenosyl-L-methionine <=> Cobalt-precorrin 5A + S-Adenosyl-L-homocysteine (R05810, EC 2.1.1.271). Catalysed by precorrin-4/cobalt-precorrin-4 C11-methyltransferase: cobM (N5W20_09085).
Step 7: Cobalt-precorrin 5A <=> Cobalt-precorrin 5B. Cobalt-precorrin 5A + H2O <=> Cobalt-precorrin 5B + Acetaldehyde (R07772, EC 3.7.1.12). Catalysed by cobalt-precorrin 5A hydrolase: N5W20_09080.
Step 8: Cobalt-precorrin 5B <=> Cobalt-precorrin 6. Cobalt-precorrin 5B + S-Adenosyl-L-methionine <=> Cobalt-precorrin 6 + S-Adenosyl-L-homocysteine (R07773, EC 2.1.1.195). Catalysed by cobalt-precorrin-5B (C1)-methyltransferase: N5W20_06235.
Step 9: Cobalt-precorrin 6 <=> Cobalt-dihydro-precorrin 6. Cobalt-precorrin 6 + NADH + H+ <=> Cobalt-dihydro-precorrin 6 + NAD+ (R05812, EC 1.3.1.106). Catalysed by precorrin-6A/cobalt-precorrin-6A reductase: N5W20_09070.
Step 10: Cobalt-dihydro-precorrin 6 <=> Cobalt-precorrin 7. Cobalt-dihydro-precorrin 6 + S-Adenosyl-L-methionine <=> Cobalt-precorrin 7 + S-Adenosyl-L-homocysteine + CO2 (R07774, EC 2.1.1.196). Catalysed by precorrin-6B C5,15-methyltransferase / cobalt-precorrin-6B C5,C15-methyltransferase: cbiE (N5W20_09075).
Step 11: Cobalt-precorrin 7 <=> Cobalt-precorrin 8. Cobalt-precorrin 7 + S-Adenosyl-L-methionine <=> Cobalt-precorrin 8 + S-Adenosyl-L-homocysteine (R07775, EC 2.1.1.289). Catalysed by precorrin-6B C5,15-methyltransferase / cobalt-precorrin-6B C5,C15-methyltransferase: cbiE.
Step 12: Cobalt-precorrin 8 <=> Cobyrinate (R05814, EC 5.4.99.60). Catalysed by precorrin-8X/cobalt-precorrin-8 methylmutase: N5W20_09055.
Step 13: Cobyrinate <=> Cob(II)yrinate a,c diamide. Cobyrinate + 2 L-Glutamine + 2 ATP + 2 H2O <=> Cob(II)yrinate a,c diamide + 2 L-Glutamate + 2 ADP + 2 Orthophosphate (R05815, EC 6.3.5.11). Catalysed by cobyrinic acid a,c-diamide synthase: N5W20_06215.

Cobalamin biosynthesis, aerobic, uroporphyrinogen III => precorrin 2 => cobyrinate a,c-diamide (module M00925, partly present)
Step 1: Uroporphyrinogen III <=> Precorrin 2. Reaction R03194 (cysG), as in step 1 of module M00924.
Step 2: Precorrin 2 <=> Precorrin 3A. S-Adenosyl-L-methionine + Precorrin 2 <=> S-Adenosyl-L-homocysteine + Precorrin 3A + H+ (R03948, EC 2.1.1.130). Catalysed by precorrin-2/cobalt-factor-2 C20-methyltransferase: N5W20_09060.
Step 3: Precorrin 3A <=> Precorrin 3B. Precorrin 3A + Oxygen + NADH + H+ <=> Precorrin 3B + NAD+ + H2O (R05217, EC 1.14.13.83). Catalysed by precorrin-3B synthase: N5W20_09050.
Step 4: Precorrin 3B <=> Precorrin 4. S-Adenosyl-L-methionine + Precorrin 3B <=> S-Adenosyl-L-homocysteine + Precorrin 4 (R05180, EC 2.1.1.131). Catalysed by precorrin-3B C17-methyltransferase / cobalt-factor III methyltransferase: cobJ.
Step 5: Precorrin 4 <=> Precorrin 5. S-Adenosyl-L-methionine + Precorrin 4 <=> S-Adenosyl-L-homocysteine + Precorrin 5 (R05181, EC 2.1.1.133). Catalysed by precorrin-4/cobalt-precorrin-4 C11-methyltransferase: cobM.
Step 6: Precorrin 5 <=> Precorrin 6X. Reaction R05219. No gene is listed for this step.
Step 7: Precorrin 6X <=> Precorrin 6Y. Precorrin 6Y + NADP+ <=> Precorrin 6X + NADPH + H+ (R05150, EC 1.3.1.54). Catalysed by precorrin-6A/cobalt-precorrin-6A reductase: N5W20_09070.
Step 8: Precorrin 6Y <=> Precorrin 8X. 2 S-Adenosyl-L-methionine + Precorrin 6Y <=> 2 S-Adenosyl-L-homocysteine + Precorrin 8X + CO2 (R05149, EC 2.1.1.132). Catalysed by precorrin-6B C5,15-methyltransferase / cobalt-precorrin-6B C5,C15-methyltransferase: cbiE.
Step 9: Precorrin 8X <=> Hydrogenobyrinate (R05177, EC 5.4.99.61). Catalysed by precorrin-8X/cobalt-precorrin-8 methylmutase: N5W20_09055.
Step 10: Hydrogenobyrinate <=> Hydrogenobyrinate a,c diamide. Hydrogenobyrinate + 2 L-Glutamine + 2 ATP + 2 H2O <=> Hydrogenobyrinate a,c diamide + 2 Orthophosphate + 2 L-Glutamate + 2 ADP (R05224, EC 6.3.5.9). Catalysed by cobyrinic acid a,c-diamide synthase: N5W20_06215.
Step 11: Hydrogenobyrinate a,c diamide <=> Cob(II)yrinate a,c diamide. Hydrogenobyrinate a,c diamide + Cobalt ion + ATP + H2O <=> Cob(II)yrinate a,c diamide + Orthophosphate + ADP + H+ (R05227, EC 6.6.1.2). Catalysed by cobaltochelatase CobN: cobN (N5W20_06220); cobaltochelatase CobS: N5W20_02555; cobaltochelatase CobT: N5W20_02550.

Histidine biosynthesis, PRPP => histidine (module M00026, partly present)
Step 1: 5-Phospho-alpha-D-ribose 1-diphosphate <=> 1-(5-Phospho-D-ribosyl)-ATP. 1-(5-Phospho-D-ribosyl)-ATP + Diphosphate <=> ATP + 5-Phospho-alpha-D-ribose 1-diphosphate (R01071, EC 2.4.2.17). Catalysed by ATP phosphoribosyltransferase: hisG (N5W20_08405); ATP phosphoribosyltransferase regulatory subunit: N5W20_00320.
Step 2: 1-(5-Phospho-D-ribosyl)-ATP <=> Phosphoribosyl-AMP. 1-(5-Phospho-D-ribosyl)-ATP + H2O <=> Phosphoribosyl-AMP + Diphosphate (R04035, EC 3.6.1.31). Catalysed by phosphoribosyl-ATP pyrophosphohydrolase: N5W20_03585.
Step 3: Phosphoribosyl-AMP <=> 5-(5-Phospho-D-ribosylaminoformimino)-1-(5-phosphoribosyl)-imidazole-4-carboxamide. Phosphoribosyl-AMP + H2O <=> 5-(5-Phospho-D-ribosylaminoformimino)-1-(5-phosphoribosyl)-imidazole-4-carboxamide (R04037, EC 3.5.4.19). Catalysed by phosphoribosyl-AMP cyclohydrolase: hisI (N5W20_01480).
Step 4: 5-(5-Phospho-D-ribosylaminoformimino)-1-(5-phosphoribosyl)-imidazole-4-carboxamide <=> N-(5'-Phospho-D-1'-ribulosylformimino)-5-amino-1-(5''-phospho-D-ribosyl)-4-imidazolecarboxamide. Reaction R04640. No gene is listed for this step.
Step 5: N-(5'-Phospho-D-1'-ribulosylformimino)-5-amino-1-(5''-phospho-D-ribosyl)-4-imidazolecarboxamide <=> D-erythro-1-(Imidazol-4-yl)glycerol 3-phosphate. N-(5'-Phospho-D-1'-ribulosylformimino)-5-amino-1-(5''-phospho-D-ribosyl)-4-imidazolecarboxamide + L-Glutamine <=> D-erythro-1-(Imidazol-4-yl)glycerol 3-phosphate + 1-(5'-Phosphoribosyl)-5-amino-4-imidazolecarboxamide + L-Glutamate (R04558, EC 4.3.2.10). Catalysed by imidazole glycerol-phosphate synthase subunit HisF: hisF (N5W20_03580); imidazole glycerol-phosphate synthase subunit HisH: hisH (N5W20_03570).
